1496.2357.PATRIC.KEGGprot.bhi (csbl/cdifficile_diet_interactions): genome-scale metabolic model of an organism or community that the file does not name
File 1496.2357.PATRIC.KEGGprot.bhi.sbml in the GitHub repository csbl/cdifficile_diet_interactions.

The model has 1101 reactions, 1205 metabolites and 1205 genes. Metabolites by compartment: cytosol 1158, extracellular 47.
The model file names no subsystems; reactions are grouped by the subsystem or pathway that their identifiers have in BiGG, VMH, KEGG or MetaCyc, so a group may be only a fragment of its pathway.

Subsystems (reactions, genes):
- Reactions with no subsystem: 105, 180
- Purine metabolism: 73, 85
- Pyrimidine metabolism: 58, 55
- Exchange and demand reactions: 48, 0
- Transport: 40, 0
- Porphyrin and chlorophyll metabolism: 38, 43
- Glycolysis / Gluconeogenesis: 28, 67
- Cysteine and methionine metabolism: 26, 41
- Arginine and proline metabolism: 23, 47
- Fatty acid biosynthesis: 22, 15
- Alanine, aspartate and glutamate metabolism: 20, 39
- Glycine, serine and threonine metabolism: 20, 31
- Fructose and mannose metabolism: 19, 73
- Amino sugar and nucleotide sugar metabolism: 17, 27
- Starch and sucrose metabolism: 16, 39
- Nicotinate and nicotinamide metabolism: 16, 18
- Ubiquinone and other terpenoid-quinone biosynthesis: 16, 29
- Pentose phosphate pathway: 16, 32
- Methane metabolism: 15, 29
- Phenylalanine, tyrosine and tryptophan biosynthesis: 15, 23
- Histidine metabolism: 15, 21
- Pantothenate and CoA biosynthesis: 14, 13
- Terpenoid backbone biosynthesis: 14, 14
- One carbon pool by folate: 14, 8
- Galactose metabolism: 13, 41
- Glycerophospholipid metabolism: 13, 18
- Phenylalanine metabolism: 13, 33
- Valine, leucine and isoleucine biosynthesis: 13, 7
- Folate biosynthesis: 12, 17
- Lysine biosynthesis: 12, 35
- Biosynthesis of unsaturated fatty acids: 11, 5
- Riboflavin metabolism: 10, 16
- Vitamin B6 metabolism: 10, 5
- Tryptophan metabolism: 10, 11
- Glyoxylate and dicarboxylate metabolism: 9, 18
- Pyruvate metabolism: 9, 26
- Thiamine metabolism: 9, 16
- Pentose and glucuronate interconversions: 8, 16
- Drug metabolism - other enzymes: 8, 13
- Glutathione metabolism: 8, 8
- Selenocompound metabolism: 8, 25
- Fatty Acid Degradation: 8, 18
- Peptidoglycan biosynthesis: 8, 10
- Propanoate metabolism: 7, 10
- Nitrogen metabolism: 7, 18
- Butanoate metabolism: 7, 16
- Chloroalkane and chloroalkene degradation: 7, 9
- Toluene degradation: 7, 4
- Glycerolipid metabolism: 7, 13
- Chlorocyclohexane and chlorobenzene degradation: 7, 4
- Streptomycin biosynthesis: 6, 17
- Glucosinolate biosynthesis: 6, 1
- Valine, leucine and isoleucine degradation: 6, 3
- Tyrosine metabolism: 5, 7
- Ascorbate and aldarate metabolism: 5, 15
- Sulfur metabolism: 5, 6
- Cyanoamino acid metabolism: 5, 5
- Citrate cycle (TCA cycle): 5, 5
- D-Glutamine and D-glutamate metabolism: 4, 5
- Benzoate degradation: 4, 11
- Phenylpropanoid biosynthesis: 4, 4
- Aminobenzoate degradation: 4, 8
- D-Arginine and D-ornithine metabolism: 4, 4
- Lysine degradation: 4, 4
- Lipopolysaccharide biosynthesis: 4, 4
- beta-Alanine metabolism: 4, 4
- Monoterpenoid biosynthesis: 4, 1
- Lipoic acid metabolism: 3, 4
- Drug metabolism - cytochrome P450: 3, 2
- Taurine and hypotaurine metabolism: 3, 3
- Limonene and pinene degradation: 3, 4
- Fluorobenzoate degradation: 3, 3
- D-Alanine metabolism: 3, 6
- Styrene degradation: 3, 6
- Synthesis and degradation of ketone bodies: 3, 2
- Biotin metabolism: 3, 4
- fatty acid beta-oxidation II (peroxisome): 3, 6
- Naphthalene degradation: 2, 5
- Sphingolipid metabolism: 2, 2
- Caprolactam degradation: 2, 4
- Butirosin and neomycin biosynthesis: 2, 3
- Inositol phosphate metabolism: 2, 3
- Fatty acid elongation: 2, 6
- dTDP-3-acetamido-alpha-D-fucose biosynthesis: 2, 2
- molybdenum cofactor biosynthesis: 2, 9
- Carbon fixation in photosynthetic organisms: 2, 8
- Carbon fixation pathways in prokaryotes: 2, 2
- Phosphonate and phosphinate metabolism: 2, 2
- Arachidonic acid metabolism: 2, 1
- N-Glycan biosynthesis: 1, 2
- pyruvate fermentation to acetate and lactate I: 1, 5
- superpathway of cytosolic glycolysis (plants), pyruvate dehydrogenase and TCA cycle: 1, 2
- Carotenoid biosynthesis: 1, 1
- Metabolism of xenobiotics by cytochrome P450: 1, 2
- Retinol metabolism: 1, 2
- Steroid hormone biosynthesis: 1, 1
- vancomycin resistance I: 1, 1
- citrate lyase activation: 1, 1
- cyanate degradation: 1, 2
- S-methyl-5'-thioadenosine degradation III: 1, 5
- trehalose degradation I (low osmolarity): 1, 6
- Biosynthesis of siderophore group nonribosomal peptides: 1, 1
- superpathway of (Kdo)2-lipid A biosynthesis: 1, 3
- Biosynthesis of ansamycins: 1, 6
- C5-Branched dibasic acid metabolism: 1, 1
- Aminoacyl-tRNA biosynthesis: 1, 1
- acetyl-CoA fermentation to butanoate II: 1, 1
- Xylene degradation: 1, 1
- enterobacterial common antigen biosynthesis: 1, 1
- Geraniol degradation: 1, 1
- Biosynthesis of 12-, 14- and 16-membered macrolides: 1, 1
- nylon-6 oligomer degradation: 1, 1
- Steroid degradation: 1, 1
- glycerol degradation V: 1, 3
- Biosynthesis of vancomycin group antibiotics: 1, 2
- Tropane, piperidine and pyridine alkaloid biosynthesis: 1, 2
- Ether lipid metabolism: 1, 1
- L-lysine biosynthesis I: 1, 0
- ATP biosynthesis: 1, 0
- L-methionine biosynthesis IV (archaea): 1, 0
- assimilatory sulfate reduction II: 1, 0
- nitrate reduction I (denitrification): 1, 0
- oleoresin monoterpene volatiles biosynthesis: 1, 0
- 4-aminophenol degradation: 1, 0
- iron reduction and absorption: 1, 0
- mevalonate pathway II (archaea): 1, 0
- poly(ribitol phosphate) wall teichoic acid biosynthesis I (B. subtilis): 1, 0
- rubber biosynthesis: 1, 0

Biomass reaction Biomass Reaction: 0.4 Protein biosynthesis + 0.15 RNA transcription + 0.05 DNA replication + 0.05 Lipid + 0.2 Cell Wall polymer + 0.2 Cofactor Pool + 20 H2O + 20 ATP => Biomass + 20 ADP + 20 Phosphate